Core_model_1_0_0_alpha (Subasree514/Flux_Simulations): folate polyglutamylation
Organism: an organism or community that the file does not name
4 reactions.

1. FORMATETHFLIG-RXN:Formate--tetrahydrofolate ligase (FORMATETHFLIG_RXN_p), EC 6.3.4.3
   Formate [plastid] + Tetrahydrofolate [plastid] + ATP [plastid] -> Pi [cytoplasm] + ADP [plastid] + 10-FORMYL-THF [plastid]

2. GLYOHMETRANS-RXN:NIL (GLYOHMETRANS_RXN_c), EC 2.1.2.1
   L-Serine + Tetrahydrofolate <-> Glycine + H2O + METHYLENE-THF  (cytoplasm)

3. GLYOHMETRANS-RXN:NIL (GLYOHMETRANS_RXN_m), EC 2.1.2.1
   L-Serine + Tetrahydrofolate <-> METHYLENE-THF + Glycine + H2O  (mitochondrion)

4. GLYOHMETRANS-RXN:NIL (GLYOHMETRANS_RXN_p), EC 2.1.2.1
   Tetrahydrofolate + L-Serine <-> Glycine + H2O + METHYLENE-THF  (plastid)